A KEGG organism pathway
Organism: Streptomyces viridifaciens (Prokaryotes > Bacteria > Actinomycetota > Streptomyces)
Projected from a reference pathway through KEGG orthologs, so not all of it need apply to this organism.

[Reaction sequence 1]
1. D-Fructose 6-phosphate => D-Glucosamine 6-phosphate. L-Glutamine + D-Fructose 6-phosphate <=> L-Glutamate + D-Glucosamine 6-phosphate (R00768, EC 2.6.1.16). Catalysed by glutamine---fructose-6-phosphate transaminase (isomerizing): glmS (CP971_03645), CP971_12290, glmS (CP971_19880).
2. D-Glucosamine 6-phosphate => alpha-D-Glucosamine 1-phosphate. alpha-D-Glucosamine 1-phosphate <=> D-Glucosamine 6-phosphate (R02060, EC 5.4.2.10). Catalysed by phosphoglucosamine mutase: CP971_19870.
3. alpha-D-Glucosamine 1-phosphate => N-Acetyl-alpha-D-glucosamine 1-phosphate. Acetyl-CoA + alpha-D-Glucosamine 1-phosphate <=> CoA + N-Acetyl-alpha-D-glucosamine 1-phosphate (R05332, EC 2.3.1.157). Catalysed by bifunctional UDP-N-acetylglucosamine pyrophosphorylase / glucosamine-1-phosphate N-acetyltransferase: glmU (CP971_13500).
4. N-Acetyl-alpha-D-glucosamine 1-phosphate => UDP-N-acetyl-alpha-D-glucosamine. UTP + N-Acetyl-alpha-D-glucosamine 1-phosphate <=> Diphosphate + UDP-N-acetyl-alpha-D-glucosamine (R00416, EC 2.7.7.23). Catalysed by bifunctional UDP-N-acetylglucosamine pyrophosphorylase / glucosamine-1-phosphate N-acetyltransferase: glmU.
5. UDP-N-acetyl-alpha-D-glucosamine => UDP-N-acetyl-3-(1-carboxyvinyl)-D-glucosamine. Phosphoenolpyruvate + UDP-N-acetyl-alpha-D-glucosamine <=> UDP-N-acetyl-3-(1-carboxyvinyl)-D-glucosamine + Orthophosphate (R00660, EC 2.5.1.7). Catalysed by UDP-N-acetylglucosamine 1-carboxyvinyltransferase: CP971_05280, murA (CP971_20995).
6. UDP-N-acetyl-3-(1-carboxyvinyl)-D-glucosamine => UDP-N-acetylmuramate. UDP-N-acetylmuramate + NAD+ <=> UDP-N-acetyl-3-(1-carboxyvinyl)-D-glucosamine + NADH + H+ (R03191, EC 1.3.1.98). Catalysed by UDP-N-acetylmuramate dehydrogenase: CP971_19435. Alternatively: UDP-N-acetylmuramate + NADP+ <=> UDP-N-acetyl-3-(1-carboxyvinyl)-D-glucosamine + NADPH + H+ (R03192, EC 1.3.1.98). Catalysed by UDP-N-acetylmuramate dehydrogenase: CP971_19435.

[Reaction sequence 2]
1. alpha-D-Glucose => alpha-D-Glucose 6-phosphate. ATP + alpha-D-Glucose <=> ADP + alpha-D-Glucose 6-phosphate (R01786, EC 2.7.1.2). Catalysed by glucokinase: CP971_03040, CP971_05785, CP971_14640, CP971_24460, CP971_29225. Alternatively: Polyphosphate + alpha-D-Glucose <=> Polyphosphate + alpha-D-Glucose 6-phosphate (R02189, EC 2.7.1.63). Catalysed by polyphosphate glucokinase: CP971_13025.
2. alpha-D-Glucose 6-phosphate => D-Glucose 1-phosphate. D-Glucose 1-phosphate <=> alpha-D-Glucose 6-phosphate (R00959, EC 5.4.2.2). Catalysed by phosphoglucomutase: CP971_00770.
3. D-Glucose 1-phosphate => UDP-glucose. UTP + D-Glucose 1-phosphate <=> Diphosphate + UDP-glucose (R00289, EC 2.7.7.9). Catalysed by UTP--glucose-1-phosphate uridylyltransferase: CP971_03740, galU (CP971_13730).

[Reaction sequence 3]
1. D-Fructose 6-phosphate <=> D-Mannose 6-phosphate. D-Mannose 6-phosphate <=> D-Fructose 6-phosphate (R00772, EC 5.3.1.8). Catalysed by mannose-6-phosphate isomerase: manA (CP971_16635).
2. D-Mannose 6-phosphate <=> D-Mannose 1-phosphate (R01818, EC 5.4.2.8). Catalysed by phosphomannomutase: CP971_20380, CP971_20755; mannose-1-phosphate guanylyltransferase / phosphomannomutase: CP971_04445.
3. D-Mannose 1-phosphate => GDP-mannose. GTP + D-Mannose 1-phosphate <=> Diphosphate + GDP-mannose (R00885, EC 2.7.7.13). Catalysed by mannose-1-phosphate guanylyltransferase: CP971_16975; mannose-1-phosphate guanylyltransferase / phosphomannomutase: CP971_04445.

[Reaction sequence 4]
1. alpha-D-Galactose => alpha-D-Galactose 1-phosphate. ATP + alpha-D-Galactose <=> ADP + alpha-D-Galactose 1-phosphate (R01092, EC 2.7.1.6). Catalysed by galactokinase: galK (CP971_31980).
2. alpha-D-Galactose 1-phosphate => UDP-alpha-D-galactose. UDP-glucose + alpha-D-Galactose 1-phosphate <=> D-Glucose 1-phosphate + UDP-alpha-D-galactose (R00955, EC 2.7.7.12). Catalysed by UDPglucose--hexose-1-phosphate uridylyltransferase: galT (CP971_31975).

[Reaction sequence 5 (genes listed for only part of it)]
1. D-Glucose 1-phosphate => dTDP-glucose. Reaction R02328. No gene is listed for this step.
2. dTDP-glucose => dTDP-4-oxo-6-deoxy-D-glucose. dTDP-glucose <=> dTDP-4-oxo-6-deoxy-D-glucose + H2O (R06513, EC 4.2.1.46). Catalysed by dTDP-glucose 4,6-dehydratase: rfbB (CP971_05425).
3. dTDP-4-oxo-6-deoxy-D-glucose <=> dTDP-4-dehydro-beta-L-rhamnose (R06514, EC 5.1.3.13). Catalysed by dTDP-4-dehydrorhamnose 3,5-epimerase: CP971_03215.
4. dTDP-4-dehydro-beta-L-rhamnose => dTDP-6-deoxy-beta-L-talose. Reaction R10190 or R02776. No gene is listed for this step.

[Further reactions]
- D-Glucose 1-phosphate => CDP-glucose. CTP + D-Glucose 1-phosphate <=> Diphosphate + CDP-glucose (R00956, EC 2.7.7.33). Catalysed by glucose-1-phosphate cytidylyltransferase: CP971_03250.
- UDP-glucose => UDP-glucuronate. UDP-glucose + H2O + 2 NAD+ <=> UDP-glucuronate + 2 NADH + 2 H+ (R00286, EC 1.1.1.22). Catalysed by UDPglucose 6-dehydrogenase: CP971_20620.
- UDP-N-acetyl-alpha-D-glucosamine <=> UDP-N-acetyl-D-mannosamine (R00420, EC 5.1.3.14). Catalysed by UDP-N-acetylglucosamine 2-epimerase (non-hydrolysing): CP971_22545.
- UDP-glucose <=> UDP-alpha-D-galactose (R00291, EC 5.1.3.2). Catalysed by UDP-glucose 4-epimerase: CP971_01550, galE (CP971_01665), galE (CP971_13535), CP971_18825, galE (CP971_19250).
- GDP-mannose => GDP-D-mannuronate. GDP-mannose + H2O + 2 NAD+ <=> GDP-D-mannuronate + 2 NADH + 2 H+ (R00880, EC 1.1.1.132). Catalysed by GDP-mannose 6-dehydrogenase: CP971_03305.
- dTDP-6-deoxy-beta-L-talose <=> dTDP-L-rhamnose (R10279, EC 5.1.3.25). Catalysed by dTDP-L-rhamnose 4-epimerase: CP971_30085.
- alpha-D-Glucose 6-phosphate <=> D-Fructose 6-phosphate (R13199, EC 5.3.1.9). Catalysed by glucose-6-phosphate isomerase: CP971_21810.
- D-Fructose => D-Fructose 6-phosphate. ATP + D-Fructose <=> ADP + D-Fructose 6-phosphate (R00760, EC 2.7.1.4). Catalysed by fructokinase: CP971_07625, CP971_31260.

The pathway described above: Biosynthesis of nucleotide sugars - Streptomyces viridifaciens
KEGG pathway svr01250
Class: Pathway map

[Modules complete in this genome]
- UDP-Glc biosynthesis, Glc => UDP-Glc (M00549)
- UDP-Gal biosynthesis, Gal => UDP-Gal (M00554)
- UDP-GlcNAc biosynthesis, prokaryotes, Fru-6P => UDP-GlcNAc (M00909)
- UDP-MurNAc biosynthesis, Fru-6P => UDP-MurNAc (M00995)
- GDP-Man biosynthesis, Fru-6P => GDP-Man (M01000)
